One subsystem of AGORA2 Fusobacterium nucleatum subsp animalis OT 420, a genome-scale metabolic model of Fusobacterium nucleatum subsp animalis OT 420, version 2.01: 4 reactions and 5 genes.

- ATP + D-Galactose => ADP + D-galactopyranose 1-phosphate + H+ in the cytosol. Galactokinase (EC 2.7.1.6), encoded by NG73_RS03735.
- D-galactopyranose 1-phosphate + H+ + UTP <=> Diphosphate + UDP-D-galactose(2-) in the cytosol. Galactose-1-Phosphate Uridylyltransferase (EC 2.7.7.10, 2.7.7.64), encoded by NG73_RS03725.
- UDPglucose <=> UDP-D-galactose(2-) in the cytosol. UDPglucose 4-Epimerase (EC 5.1.3.2), encoded by NG73_RS03720 or NG73_RS07050.
- D-Glucose 1-phosphate + H+ + UTP <=> Diphosphate + UDPglucose in the cytosol. UTP-Glucose-1-Phosphate Uridylyltransferase (EC 2.7.7.9), encoded by NG73_RS07560.

Subsystem: Galactose metabolism